One subsystem of filtered-Reactions.tbl (DriesClose/Validation-PaRMMoSaHN), a genome-scale metabolic model of an organism or community that the file does not name: 47 reactions and 6 genes.

reaction | equation | compartment | EC | gene rule | PMID
Dodecanoyl-[acyl-carrier protein]:malonyl-CoA C-acyltransferase(decarboxylating, oxoacyl- and enoyl-reducing) | H+ + NADH + (2E)-Dodecenoyl-[acp] → NAD + Dodecanoyl-ACP | cytosol | 1.3.1.9 | EABAIN_02770 or EABAIN_03965 | -
dodecanoyl-[acyl-carrier-protein]:malonyl-[acyl-carrier-protein] C-acyltransferase (decarboxylating) | H+ + Dodecanoyl-ACP + Malonyl-acyl-carrierprotein- → CO2 + 3-oxotetradecanoyl-acp + ACP | cytosol | 2.3.1.180 | EABAIN_03965 or EABAIN_04180 or EABAIN_04200 | -
acetyl-CoA:[acyl-carrier-protein] S-acetyltransferase | Acetyl-CoA + ACP ⇌ CoA + Acetyl-ACP | cytosol | 2.3.1.180 | EABAIN_03965 or EABAIN_04180 | -
Acyl-[acyl-carrier-protein]:malonyl-[acyl-carrier-protein] C-acyltransferase (decarboxylating) | H+ + Malonyl-acyl-carrierprotein- + Acetyl-ACP → CO2 + Acetoacetyl-ACP + ACP | cytosol | 2.3.1.180 | EABAIN_03965 or EABAIN_04180 or EABAIN_04200 | -
(3R)-3-Hydroxybutanoyl-[acyl-carrier-protein] hydro-lyase | (R)-3-Hydroxybutanoyl-[acyl-carrier protein] → H2O + But-2-enoyl-[acyl-carrier protein] | cytosol | 4.2.1.59, 4.2.1.58, 4.2.1.60, 4.2.1.61 | EABAIN_02765 or EABAIN_04210 | -
Butyryl-[acyl-carrier protein]:malonyl-CoA C-acyltransferase(decarboxylating, oxoacyl- and enoyl-reducing) | H+ + NADH + But-2-enoyl-[acyl-carrier protein] → NAD + Butyryl-ACP | cytosol | 1.3.1.9 | EABAIN_02770 or EABAIN_03965 | -
butyryl-[acyl-carrier protein]:malonyl-[acyl-carrier-protein] C-acyltransferase (decarboxylating) | H+ + Butyryl-ACP + Malonyl-acyl-carrierprotein- → CO2 + 3-Oxohexanoyl-[acp] + ACP | cytosol | 2.3.1.180 | EABAIN_03965 or EABAIN_04180 or EABAIN_04200 | -
3-hydroxyacyl-[acyl-carrier-protein] dehydratase (n-C4:0) | (R)-3-Hydroxyacyl-[acyl-carrier protein] ⇌ H2O + But-2-enoyl-[acyl-carrier protein] | cytosol | 4.2.1.59, 4.2.1.58, 4.2.1.60, 4.2.1.61 | EABAIN_02765 or EABAIN_04210 | -
(3R)-3-Hydroxybutanoyl-[acyl-carrier-protein] hydro-lyase | D-3-Hydroxyhexanoyl-[acp] ⇌ H2O + (2E)-Hexenoyl-[acp] | cytosol | 4.2.1.59, 4.2.1.58, 4.2.1.60, 4.2.1.61 | EABAIN_02765 or EABAIN_03965 or EABAIN_04210 | -
Hexanoyl-[acyl-carrier protein]:malonyl-CoA C-acyltransferase(decarboxylating, oxoacyl- and enoyl-reducing) | H+ + NADH + (2E)-Hexenoyl-[acp] → NAD + Hexanoyl-ACP | cytosol | 1.3.1.9 | EABAIN_02770 or EABAIN_03965 | -
hexanoyl-[acyl-carrier protein]:malonyl-[acyl-carrier-protein] C-acyltransferase (decarboxylating) | H+ + Hexanoyl-ACP + Malonyl-acyl-carrierprotein- → CO2 + 3-oxooctanoyl-acp + ACP | cytosol | 2.3.1.180 | EABAIN_03965 or EABAIN_04180 or EABAIN_04200 | -
(3R)-3-Hydroxypalmitoyl-[acyl-carrier-protein] hydro-lyase | R-3-hydroxypalmitoyl-acyl-carrierprotein- ⇌ H2O + (2E)-Hexadecenoyl-[acp] | cytosol | 4.2.1.59, 4.2.1.58, 4.2.1.60, 4.2.1.61 | EABAIN_02765 or EABAIN_03965 or EABAIN_04210 | -
Hexadecanoyl-[acyl-carrier protein]:malonyl-CoA C-acyltransferase(decarboxylating, oxoacyl- and enoyl-reducing) | H+ + NADH + (2E)-Hexadecenoyl-[acp] → NAD + hexadecanoyl-acp | cytosol | 1.3.1.9 | EABAIN_02770 or EABAIN_03965 | -
trans hexadecenoyl-[acp] reductase | H+ + NADH + (2E)-Hexadecenoyl-[acp] → NAD + Palmitoyl-ACP | cytosol | 1.3.1.9 | EABAIN_02770 | -
3-oxoacyl-[acyl-carrier-protein] synthase (n-C18:0) | H+ + Malonyl-acyl-carrierprotein- + Palmitoyl-ACP → CO2 + ACP + 3-Oxooctadecanoyl-[acyl-carrier protein] | cytosol | 2.3.1.179, 2.3.1.41 | EABAIN_04200 | -
(3R)-3-Hydroxybutanoyl-[acyl-carrier-protein] hydro-lyase | (R)-3-Hydroxydecanoyl-[acyl-carrier protein] ⇌ H2O + (2E)-Decenoyl-[acp] | cytosol | 4.2.1.59, 4.2.1.58, 4.2.1.60, 4.2.1.61 | EABAIN_02765 or EABAIN_03965 or EABAIN_04210 | -
Decanoyl-[acyl-carrier protein]:malonyl-CoA C-acyltransferase(decarboxylating, oxoacyl- and enoyl-reducing) | H+ + NADH + (2E)-Decenoyl-[acp] → NAD + Decanoyl-ACP | cytosol | 1.3.1.9 | EABAIN_02770 or EABAIN_03965 | -
Decanoyl-[acyl-carrier protein]:malonyl-[acyl-carrier-protein] C-acyltransferase (decarboxylating) | H+ + Decanoyl-ACP + Malonyl-acyl-carrierprotein- → CO2 + 3-oxododecanoyl-acp + ACP | cytosol | 2.3.1.180 | EABAIN_03965 or EABAIN_04180 or EABAIN_04200 | -
(3R)-3-Hydroxybutanoyl-[acyl-carrier-protein] hydro-lyase | (R)-3-Hydroxyoctanoyl-[acyl-carrier protein] → H2O + (2E)-Octenoyl-[acp] | cytosol | 4.2.1.59, 4.2.1.58, 4.2.1.60, 4.2.1.61 | EABAIN_02765 or EABAIN_03965 or EABAIN_04210 | -
Octanoyl-[acyl-carrier protein]:malonyl-CoA C-acyltransferase(decarboxylating, oxoacyl- and enoyl-reducing) | H+ + NADH + (2E)-Octenoyl-[acp] → NAD + Octanoyl-ACP | cytosol | 1.3.1.9 | EABAIN_02770 or EABAIN_03965 | -
Octanoyl-[acyl-carrier protein]:malonyl-[acyl-carrier-protein] C-acyltransferase (decarboxylating) | H+ + Octanoyl-ACP + Malonyl-acyl-carrierprotein- → CO2 + 3-oxodecanoyl-acp + ACP | cytosol | 2.3.1.180 | EABAIN_03965 or EABAIN_04180 or EABAIN_04200 | -
(3R)-3-Hydroxypalmitoyl-[acyl-carrier-protein] hydro-lyase | HMA ⇌ H2O + (2E)-Tetradecenoyl-[acp] | cytosol | 4.2.1.59, 4.2.1.58, 4.2.1.60, 4.2.1.61 | EABAIN_02765 or EABAIN_03965 or EABAIN_04210 | -
Tetradecanoyl-[acyl-carrier protein]:malonyl-CoA C-acyltransferase(decarboxylating, oxoacyl- and enoyl-reducing) | H+ + NADH + (2E)-Tetradecenoyl-[acp] → NAD + Myristoyl-ACP | cytosol | 1.3.1.9 | EABAIN_02770 or EABAIN_03965 | -
Tetradecanoyl-[acyl-carrier protein]:malonyl-[acyl-carrier-protein] C-acyltransferase (decarboxylating) | H+ + Myristoyl-ACP + Malonyl-acyl-carrierprotein- → CO2 + 3-oxohexadecanoyl-acp + ACP | cytosol | 2.3.1.180 | EABAIN_03965 or EABAIN_04180 or EABAIN_04200 | -
acyl-[acyl-carrier-protein]:NAD+ oxidoreductase | H+ + NADH + trans-2,3-Dehydroacyl-[acyl-carrier protein] → NAD + Acyl-[acyl-carrier protein] | cytosol | 1.3.1.9 | EABAIN_02770 | -
(3R)-3-Hydroxypalmitoyl-[acyl-carrier protein] hydro-lyase | R-3-hydroxypalmitoyl-acyl-carrierprotein- ⇌ H2O + 2-Hexadecenoyl-[acyl-carrier protein] | cytosol | 4.2.1.59, 4.2.1.58, 4.2.1.60, 4.2.1.61 | EABAIN_02765 or EABAIN_04210 | -
rxn07579 | H+ + NADH + (2E)-Octadecenoyl-[acp] → NAD + Stearoyl-[acyl-carrier protein] | cytosol | 1.3.1.9 | EABAIN_02770 | -
3-hydroxyacyl-[acyl-carrier-protein] dehydratase (n-C12:1) | (R)-3-hydroxy-cis-dodec-5-enoyl-[acyl-carrier protein] → H2O + trans-3-cis-5-dodecenoyl-[acyl-carrier protein] | cytosol | 4.2.1.59, 4.2.1.58, 4.2.1.60, 4.2.1.61 | EABAIN_02765 or EABAIN_04210 | -
enoyl-[acyl-carrier-protein] reductase (NADH) (n-C12:1) | H+ + NADH + trans-3-cis-5-dodecenoyl-[acyl-carrier protein] ⇌ NAD + cis-dodec-5-enoyl-[acyl-carrier protein] | cytosol | 1.3.1.9 | EABAIN_02770 | -
3-oxoacyl-[acyl-carrier-protein] synthase (n-C14:1) | H+ + Malonyl-acyl-carrierprotein- + cis-dodec-5-enoyl-[acyl-carrier protein] → CO2 + ACP + 3-oxo-cis-myristol-7-eoyl-[acyl-carrier protein] | cytosol | 2.3.1.179, 2.3.1.41 | EABAIN_04200 | -
3-hydroxyacyl-[acyl-carrier-protein] dehydratase (n-C14:1) | (R)-3-hydroxy-cis-myristol-7-eoyl-[acyl-carrier protein] → H2O + trans-3-cis-7-myristoleoyl-[acyl-carrier protein] | cytosol | 4.2.1.59, 4.2.1.58, 4.2.1.60, 4.2.1.61 | EABAIN_02765 or EABAIN_04210 | -
enoyl-[acyl-carrier-protein] reductase (NADH) (n-C14:1) | H+ + NADH + trans-3-cis-7-myristoleoyl-[acyl-carrier protein] ⇌ NAD + Tetradecenoyl-ACP | cytosol | 1.3.1.9 | EABAIN_02770 | -
3-oxoacyl-[acyl-carrier-protein] synthase (n-C16:1) | H+ + Malonyl-acyl-carrierprotein- + Tetradecenoyl-ACP → CO2 + ACP + 3-oxo-cis-palm-9-eoyl-[acyl-carrier protein] | cytosol | 2.3.1.179, 2.3.1.41 | EABAIN_04200 | -
3-hydroxyacyl-[acyl-carrier-protein] dehydratase (n-C16:1) | (R)-3-hydroxy-cis-palm-9-eoyl-[acyl-carrier protein] → H2O + trans-3-cis-9-palmitoleoyl-[acyl-carrier protein] | cytosol | 4.2.1.59, 4.2.1.58, 4.2.1.60, 4.2.1.61 | EABAIN_02765 or EABAIN_04210 | -
enoyl-[acyl-carrier-protein] reductase (NADH) (n-C16:1) | H+ + NADH + trans-3-cis-9-palmitoleoyl-[acyl-carrier protein] ⇌ NAD + Hexadecenoyl-ACP | cytosol | 1.3.1.9 | EABAIN_02770 | -
3-oxoacyl-[acyl-carrier-protein] synthase (n-C18:1) | H+ + Malonyl-acyl-carrierprotein- + Hexadecenoyl-ACP → CO2 + ACP + 3-oxo-cis-vacc-11-enoyl-[acyl-carrier protein] | cytosol | 2.3.1.179, 2.3.1.41 | EABAIN_04200 | -
3-hydroxyacyl-[acyl-carrier-protein] dehydratase (n-C18:0) | R-3-Hydroxyoctadecanoyl-acyl-carrierprotein- → H2O + trans-octadec-2-enoyl-[acyl-carrier protein] | cytosol | 4.2.1.59, 4.2.1.58, 4.2.1.60, 4.2.1.61 | EABAIN_02765 or EABAIN_04210 | -
3-hydroxyacyl-[acyl-carrier-protein] dehydratase (n-C18:1) | (R)-3-hydroxy-cis-vacc-11-enoyl-[acyl-carrier protein] → H2O + trans-3-cis-11-vacceoyl-[acyl-carrier protein] | cytosol | 4.2.1.59, 4.2.1.58, 4.2.1.60, 4.2.1.61 | EABAIN_02765 or EABAIN_04210 | -
enoyl-[acyl-carrier-protein] reductase (NADH) (n-C18:1) | H+ + NADH + trans-3-cis-11-vacceoyl-[acyl-carrier protein] ⇌ NAD + Octadecenoyl-ACP | cytosol | 1.3.1.9 | EABAIN_02770 | -
3-oxoacyl-[acyl-carrier-protein] synthase (n-C12:1) | H+ + Malonyl-acyl-carrierprotein- + cis-dec-3-enoyl-[acyl-carrier protein] → CO2 + ACP + 3-oxo-cis-dodec-5-enoyl-[acyl-carrier protein] | cytosol | 2.3.1.179, 2.3.1.41 | EABAIN_04200 | -
beta-ketoacyl-ACP synthase (2) | H+ + Acetyl-CoA + Malonyl-acyl-carrierprotein- → CO2 + CoA + Acetoacetyl-ACP | cytosol | 2.3.1.180 | EABAIN_04180 | -
b-ketoacyl synthetase (Iso-C14:0) | 12 H+ + 8 NADPH + 4 Malonyl-acyl-carrierprotein- + Iso-C6:0 ACP → 4 H2O + 4 CO2 + 8 NADP + 4 ACP + Iso-C14:0 ACP | cytosol | 2.3.1.179, 2.3.1.41 | EABAIN_04200 | -
b-ketoacyl synthetase (Iso-C15:0) | 12 H+ + 8 NADPH + 4 Malonyl-acyl-carrierprotein- + Iso-C7:0 ACP → 4 H2O + 4 CO2 + 8 NADP + 4 ACP + iso-C15:0 ACP | cytosol | 2.3.1.179, 2.3.1.41 | EABAIN_04200 | -
b-ketoacyl synthetase (C15:0) | 15 H+ + 10 NADPH + 5 Malonyl-acyl-carrierprotein- + Fatty Acid (n-C5:0 ACP) → 5 H2O + 5 CO2 + 10 NADP + 5 ACP + pentadecanoyl-ACP (n-C15:0ACP) | cytosol | 2.3.1.179, 2.3.1.41 | EABAIN_04200 | -
b-ketoacyl synthetase (Iso-C16:0) | 15 H+ + 10 NADPH + 5 Malonyl-acyl-carrierprotein- + Iso-C6:0 ACP → 5 H2O + 5 CO2 + 10 NADP + 5 ACP + Iso-C16:0 ACP | cytosol | 2.3.1.179, 2.3.1.41 | EABAIN_04200 | -
b-ketoacyl synthetase (C17:0) | 18 H+ + 12 NADPH + 6 Malonyl-acyl-carrierprotein- + Fatty Acid (n-C5:0 ACP) → 6 H2O + 6 CO2 + 12 NADP + 6 ACP + heptadecanoyl-ACP (n-C17:0ACP) | cytosol | 2.3.1.179, 2.3.1.41 | EABAIN_04200 | -
MALONYL-ACPDECARBOX-RXN | H+ + Malonyl-acyl-carrierprotein- → CO2 + Acetyl-ACP | cytosol | 2.3.1.179, 2.3.1.41 | EABAIN_04200 | -

Subsystem: streptorubin B biosynthesis